Selenocompound metabolism in Legionella pneumophila subsp. fraseri
Subsystem of 91892.16 (emmamglass/PATHGENN), a genome-scale metabolic model of Legionella pneumophila subsp. fraseri. It holds 5 reactions and 16 genes.
The model file names no subsystems; reactions are grouped by the subsystem or pathway that their identifiers have in BiGG, VMH, KEGG or MetaCyc, so a group may be only a fragment of its pathway.
The model names genes by KEGG entries, such as tfa:BW733_11380. These are probably homologs, not this organism's own genes.

1. Hydrogen selenide:NADP+ oxidoreductase (rxn32752_c), EC 1.8.1.-, 1.8.1.9
   Selenite + 3 NADPH + 4 H+ <=> Selenide + 3 H2O + 3 NADP  (cytosol)
   Genes: tfa:BW733_11380 or mmin:MMIN_38450 or lpo:LPO_1812 or ipo:Ilyop_2474 or chw:A2J15_004335 or pter:C2L65_35440 or hdl:HALDL1_09755 or llu:AKJ09_02792

2. methaneselenol:NADP+ oxidoreductase (rxn16213_c), EC 1.8.1.9
   Methylselenic acid + 2 NADPH + 3 H+ <=> Methaneselenol + 2 H2O + 2 NADP  (cytosol)
   Genes: tfa:BW733_11380 or mmin:MMIN_38450 or lpo:LPO_1812 or ipo:Ilyop_2474 or chw:A2J15_004335 or pter:C2L65_35440 or hdl:HALDL1_09755 or llu:AKJ09_02792

3. ATP:selenate adenylyltransferase (rxn23129_c), EC 2.7.7.4
   Selenate + ATP <=> PPi + Adenylylselenate  (cytosol)
   Genes: nio:NITINOP_1277 or pmob:HG718_01310 or acry:AC20117_02190 or dex:HWD60_19045 or arb:A9P82_09380

4. Selenocystathionine L-homocysteine-lyase (deaminating) (rxn03379_c), EC 4.4.1.8
   Selenocystathionine + H2O <=> NH3 + Pyruvate + Selenohomocysteine  (cytosol)
   Genes: fia:NA23_01565 or lpf:lpl0921

5. 5-methyltetrahydropteroyltri-L-glutamate:L-selenohomocysteine Se-methyltransferase (rxn16206_c), EC 2.1.1.13, 2.1.1.14
   5-Methyltetrahydropteroyltri-L-glutamate + Selenohomocysteine <=> Tetrahydropteroyltri-L-glutamate + Selenomethionine  (cytosol)
   Genes: ndo:DDD_1818